iSB1139_COBRA (jccvila/Estrelaetal2021_FunctionalAttractors): TCA Cycle
Organism: an organism or community that the file does not name
18 reactions and 23 genes.

reaction | equation | compartment | EC | gene rule | PMID
MVRXN_225: pyruvate carboxylase | ATP + HCO3- + pyruvate → ADP + H+ + oxaloacetate + phosphate | cytoplasm | 6.4.1.1 | 1_PFLU6071 | -
ENZRXN3EM_30: citrate synthase | acetyl-CoA + H2O + oxaloacetate → citrate + CoA | cytoplasm | 2.3.3.1 | 1_PFLU1815 | -
ENZRXN3EM_428__ENZRXN3EM_580__ENZRXN3EM_780: aconitate hydratase__aconitate hydrase B__aconitate hydratase 1 | citrate ⇌ cis-aconitate + H2O | cytoplasm | 4.2.1.3 | (1_PFLU4630) or (1_PFLU3489) or (1_PFLU1542) | -
ENZRXN3EM_429__ENZRXN3EM_581__ENZRXN3EM_781: aconitate hydratase__aconitate hydrase B__aconitate hydratase 1 | cis-aconitate + H2O ⇌ isocitrate | cytoplasm | 4.2.1.3 | (1_PFLU4630) or (1_PFLU3489) or (1_PFLU1542) | -
ENZRXN3EM_560__ENZRXN3EM_561: isocitrate dehydrogenase [NADP]__isocitrate dehydrogenase [NADP] | isocitrate + NADP+ → alpha-ketoglutarate + CO2 + H+ + NADPH | cytoplasm | 1.1.1.42 | (1_PFLU3809) or (1_PFLU3808) | -
MVRXN_279: 2-oxoglutarate dehydrogenase complex | alpha-ketoglutarate + CoA + NAD+ → CO2 + H+ + NADH + succinyl-CoA | cytoplasm | - | 1_PFLU1820 and 1_PFLU1821 and 1_PFLU1822 | -
ENZRXN3EM_730: succinyl-CoA synthetase | ATP + CoA + succinate ⇌ ADP + phosphate + succinyl-CoA | cytoplasm | 6.2.1.5 | 2_PFLU1824 and 2_PFLU1823 | -
ENZRXN3EM_738: dihydrolipoyllysine-residue succinyltransferase component of 2- oxoglutarate dehydrogenase complex | dihydrolipoyltranssuccinylase N6-(dihydrolipoyl)lysine + succinyl-CoA ⇌ CoA + dihydrolipoyltranssuccinylase N6-(S-succinyldihydrolipoyl)lysine | cytoplasm | 2.3.1.61 | 1_PFLU1821 | - Closed in the default model.
ENZRXN3EM_739: 2-oxoglutarate dehydrogenase E1 component | alpha-ketoglutarate + dihydrolipoyltranssuccinylase N6-(lipoyl)lysine → CO2 + dihydrolipoyltranssuccinylase N6-(S-succinyldihydrolipoyl)lysine | cytoplasm | 1.2.4.2 | 1_PFLU1820 | - Closed in the default model.
ENZRXN3EM_556: isocitrate lyase | isocitrate → glyoxylate + succinate | cytoplasm | 4.1.3.1 | 1_PFLU3817 | -
ENZRXN3EM_266: malate synthase G | acetyl-CoA + glyoxylate + H2O → CoA + malate | cytoplasm | 2.3.3.9 | 1_PFLU5623 | -
ENZRXN3EM_770__ENZRXN3EM_879: malate:quinone oxidoreductase__probable malate:quinone oxidoreductase | malate + ubiquinone-8 → oxaloacetate + ubiquinol-8 | cytoplasm | 1.1.99.16 | (1_PFLU1613) or (1_PFLU0904) | -
ENZRXN3EM_1418__ENZRXN3EM_461__ENZRXN3EM_889: putative fumarate hydratase__fumarase C (fumarate hydratase Class II)__fumarate hydratase class II | malate ⇌ fumarate + H2O | cytoplasm | 4.2.1.2 | (1_PFLU4952) or (1_PFLU4314) or (1_PFLU0874) | -
ENZRXN3EM_585: putative citrate lyase beta subunit | citrate → acetate + oxaloacetate | cytoplasm | 4.1.3.6 | 1_PFLU3472 | -
ENZRXN3EM_1719: acetate kinase B | acetate + ATP ⇌ acetylphosphate + ADP | cytoplasm | 2.7.2.1 | 1_PFLU5017 | -
ENZRXN3EM_909: phosphate acetyltransferase | acetyl-CoA + phosphate ⇌ acetylphosphate + CoA | cytoplasm | 2.3.1.8 | 1_PFLU0763 | -
ENZRXN3EM_512__ENZRXN3EM_736: dihydrolipoamide dehydrogenase__dihydrolipoyl dehydrogenase | dihydrolipoate + NAD+ ⇌ H+ + lipoate + NADH | cytoplasm | 1.8.1.4 | (1_PFLU3967) or (1_PFLU1822) | -
ENZRXN3EM_733: dihydrolipoyl dehydrogenase | dihydrolipoyltranssuccinylase N6-(dihydrolipoyl)lysine + NAD+ ⇌ dihydrolipoyltranssuccinylase N6-(lipoyl)lysine + H+ + NADH | cytoplasm | 1.8.1.4 | 1_PFLU1822 | - Closed in the default model.